One subsystem of iOpol_ita (iAMB-RWTH-Aachen/Opol-GSMM), a genome-scale metabolic model of an organism or community that the file does not name: 84 reactions and 40 genes.
The model file names no subsystems; reactions are grouped by the subsystem or pathway that their identifiers have in BiGG, VMH, KEGG or MetaCyc, so a group may be only a fragment of its pathway.

1. adenylate kinase, EC 2.7.4.3
   ATP + AMP ⇌ 2 ADP  (cytosol)
   Genes: OGAPODRAFT_23810 or OGAPODRAFT_99034
   Note: NOTES: PAS_chr3_0257 or PAS_chr2-1_0493

2. adentylate kinase (GTP), EC 2.7.4.10, 2.7.4.4
   AMP + GTP ⇌ ADP + GDP  (cytosol)
   Genes: OGAPODRAFT_23810 or OGAPODRAFT_99034
   Note: NOTES: PAS_chr3_0257

3. adentylate kinase (ITP)
   AMP + ITP ⇌ ADP + IDP  (cytosol)
   Genes: OGAPODRAFT_23810 or OGAPODRAFT_99034
   Note: NOTES: PAS_chr3_0257

4. adentylate kinase (ITP), mitochondrial, EC 2.7.4.3
   AMP + ITP ⇌ ADP + IDP  (mitochondrion)
   Genes: OGAPODRAFT_6139
   Note: NOTES: PAS_chr2-1_0111

5. AMP nucleosidase, EC 3.2.2.4
   H2O + AMP → Adenine + alpha-D-Ribose 5-phosphate  (cytosol)
   Genes: OGAPODRAFT_96086
   Note: NOTES: PAS_c121_0009

6. adenine phosphoribosyltransferase, EC 2.4.2.7
   Adenine + 5-Phospho-alpha-D-ribose 1-diphosphate → Diphosphate + AMP  (cytosol)
   Genes: OGAPODRAFT_83150
   Note: NOTES: PAS_chr3_1138

7. purine-nucleoside phosphorylase (Adenosine), EC 2.4.2.1
   Phosphate + Adenosine ⇌ Adenine + alpha-D-Ribose 1-phosphate  (cytosol)
   Genes: OGAPODRAFT_76560
   Note: NOTES: PAS_chr1-1_0132

8. purine-nucleoside phosphorylase (Deoxyadenosine), EC 2.4.2.1
   Phosphate + Deoxyadenosine ⇌ Adenine + 2-Deoxy-D-ribose 1-phosphate  (cytosol)
   Genes: OGAPODRAFT_76560
   Note: NOTES: PAS_chr1-1_0132

9. thymidine phosphorylase, EC 2.4.2.4
   Phosphate + Thymidine ⇌ Thymine + 2-Deoxy-D-ribose 1-phosphate  (cytosol)
   Genes: OGAPODRAFT_76560
   Note: NOTES: PAS_chr1-1_0132

10. deoxyuridine phosphorylase, EC 2.4.2.1
   Phosphate + Deoxyuridine ⇌ Uracil + 2-Deoxy-D-ribose 1-phosphate  (cytosol)
   Genes: OGAPODRAFT_76560
   Note: NOTES: PAS_chr1-1_0132

11. purine-nucleoside phosphorylase (Deoxyguanosine), EC 2.4.2.1
   Phosphate + Deoxyguanosine ⇌ Guanine + 2-Deoxy-D-ribose 1-phosphate  (cytosol)
   Genes: OGAPODRAFT_76560
   Note: NOTES: PAS_chr1-1_0132

12. purine-nucleoside phosphorylase (Deoxyinosine), EC 2.4.2.1
   Phosphate + Deoxyinosine ⇌ Hypoxanthine + 2-Deoxy-D-ribose 1-phosphate  (cytosol)
   Genes: OGAPODRAFT_76560
   Note: NOTES: PAS_chr1-1_0132

13. hypoxanthine phosphoribosyltransferase (Hypoxanthine), EC 2.4.2.8
   5-Phospho-alpha-D-ribose 1-diphosphate + Hypoxanthine → Diphosphate + IMP  (cytosol)
   Genes: OGAPODRAFT_15072 or OGAPODRAFT_17420
   Note: NOTES: PAS_chr2-1_0681 or PAS_chr3_0887

14. 5'-nucleotidase (IMP), EC 3.1.3.5
   H2O + IMP → Phosphate + Inosine  (cytosol)

15. purine-nucleoside phosphorylase (Inosine), EC 2.4.2.1
   Phosphate + Inosine ⇌ alpha-D-Ribose 1-phosphate + Hypoxanthine  (cytosol)
   Genes: OGAPODRAFT_76560
   Note: NOTES: PAS_chr1-1_0132

16. purine-nucleoside phosphorylase (Xanthosine), EC 2.4.2.1
   Phosphate + Xanthosine ⇌ alpha-D-Ribose 1-phosphate + Xanthine  (cytosol)
   Genes: OGAPODRAFT_76560
   Note: NOTES: PAS_chr1-1_0132

17. purine-nucleoside phosphorylase (Guanosine), EC 2.4.2.1
   Phosphate + Guanosine ⇌ Guanine + alpha-D-Ribose 1-phosphate  (cytosol)
   Genes: OGAPODRAFT_76560
   Note: NOTES: PAS_chr1-1_0132

18. guanine deaminase, EC 3.5.4.3
   H2O + H+ + Guanine → Ammonium + Xanthine  (cytosol)
   Genes: OGAPODRAFT_101393
   Note: NOTES: PAS_chr1-4_0524

19. xanthine phosphoribosyltransferase, EC 2.4.2.22
   5-Phospho-alpha-D-ribose 1-diphosphate + Xanthine → Diphosphate + Xanthosine 5'-phosphate  (cytosol)
   Genes: OGAPODRAFT_15072
   Note: NOTES: PAS_chr2-1_0681

20. guanine phosphoribosyltransferase, EC 2.4.2.7
   Guanine + 5-Phospho-alpha-D-ribose 1-diphosphate → Diphosphate + GMP  (cytosol)
   Genes: OGAPODRAFT_17420
   Note: NOTES: PAS_chr3_0887

21. 5'-nucleotidase (GMP), EC 3.1.3.5
   H2O + GMP → Phosphate + Guanosine  (cytosol)

22. guanylate kinase (GMP:ATP), EC 2.7.4.8
   ATP + GMP ⇌ ADP + GDP  (cytosol)
   Genes: OGAPODRAFT_51567
   Note: NOTES: PAS_chr2-2_0219

23. uracil phosphoribosyltransferase, EC 2.4.2.9
   5-Phospho-alpha-D-ribose 1-diphosphate + Uracil → Diphosphate + UMP  (cytosol)
   Genes: OGAPODRAFT_74751
   Note: NOTES: PAS_chr1-1_0262

24. 5'-nucleotidase (UMP), EC 3.1.3.5
   H2O + UMP → Phosphate + Uridine  (cytosol)
   Genes: OGAPODRAFT_17232
   Note: NOTES: PAS_chr1-3_0130

25. uridine kinase (ATP:Uridine), EC 2.7.1.48
   ATP + Uridine → ADP + H+ + UMP  (cytosol)
   Genes: OGAPODRAFT_81636
   Note: NOTES: PAS_chr2-1_0770

26. UMP kinase, EC 2.7.4.4, 2.7.4.14, 2.7.4.22
   ATP + UMP ⇌ ADP + UDP  (cytosol)
   Genes: OGAPODRAFT_16560
   Note: NOTES: PAS_chr2-1_0543

27. uridine kinase (GTP:Uridine), EC 2.7.1.48
   Uridine + GTP → H+ + GDP + UMP  (cytosol)
   Genes: OGAPODRAFT_81636
   Note: NOTES: PAS_chr2-1_0770

28. ATP diphosphohydrolase, EC 3.6.1.5
   ATP + 2 H2O → 2 H+ + AMP + 2 Phosphate  (cytosol)
   Genes: OGAPODRAFT_39142
   Note: NOTES: PAS_chr1-1_0063

29. deoxycytidine deaminase, EC 3.5.4.14
   H2O + H+ + Deoxycytidine → Ammonium + Deoxyuridine  (cytosol)
   Genes: OGAPODRAFT_101019
   Note: NOTES: PAS_chr3_0726

30. deoxyuridine kinase (ATP:Deoxyuridine), EC 2.7.1.145, 2.7.1.21
   ATP + Deoxyuridine → ADP + H+ + dUMP  (cytosol)

31. 5'-nucleotidase (dUMP), EC 3.1.3.5
   H2O + dUMP → Phosphate + Deoxyuridine  (cytosol)

32. thymidylate synthase, EC 2.1.1.45
   dUMP + 5,10-Methylenetetrahydrofolate → dTMP + 7,8-Dihydrofolate  (cytosol)
   Genes: OGAPODRAFT_92172
   Note: NOTES: PAS_chr3_0996

33. dTMP kinase, EC 2.7.4.9, 2.7.4.12
   ATP + dTMP ⇌ ADP + dTDP  (cytosol)
   Genes: OGAPODRAFT_98412
   Note: NOTES: PAS_chr3_0262

34. nucleoside-diphosphate kinase (ATP:dTDP), EC 2.7.4.6
   ATP + dTDP ⇌ ADP + dTTP  (cytosol)
   Genes: OGAPODRAFT_16755
   Note: NOTES: PAS_chr2-2_0059

35. uridylate kinase (dUMP), EC 2.7.4.4, 2.7.4.9
   ATP + dUMP ⇌ ADP + dUDP  (cytosol)
   Genes: OGAPODRAFT_98412 or OGAPODRAFT_16560
   Note: NOTES: PAS_chr3_0262 or PAS_chr2-1_0543

36. nucleoside-diphosphate kinase (ATP:dUDP), EC 2.7.4.6
   ATP + dUDP ⇌ ADP + dUTP  (cytosol)
   Genes: OGAPODRAFT_16755
   Note: NOTES: PAS_chr2-2_0059

37. dUTP diphosphatase, EC 3.6.1.19, 3.6.1.23
   H2O + dUTP → H+ + Diphosphate + dUMP  (cytosol)
   Genes: OGAPODRAFT_82677 or OGAPODRAFT_76435
   Note: NOTES: PAS_chr3_1255 or PAS_chr2-1_0478

38. nucleoside-diphosphatase (ADP), EC 3.6.4.9
   ADP + H2O → H+ + AMP + Phosphate  (cytosol)
   Genes: OGAPODRAFT_39142
   Note: NOTES: PAS_chr1-1_0063

39. nucleoside-diphosphatase (GDP), Golgi, EC 3.6.1.6
   GDP + H2O → H+ + Phosphate + GMP  (Golgi apparatus)
   Genes: OGAPODRAFT_15082
   Note: NOTES: PAS_chr4_0021

40. ribonucleoside-diphosphate reductase, nuclear, EC 1.17.4.1
   ADP + Reduced thioredoxin → H2O + dADP + Oxidized thioredoxin  (nucleus)
   Genes: OGAPODRAFT_16630 and OGAPODRAFT_75480
   Note: NOTES: PAS_chr4_0284 or PAS_chr4_0197 and PAS_chr1-1_0282

41. ribonucleoside-diphosphate reductase (GDP), nuclear, EC 1.17.4.1
   GDP + Reduced thioredoxin → H2O + dGDP + Oxidized thioredoxin  (nucleus)
   Genes: OGAPODRAFT_16630 and OGAPODRAFT_75480
   Note: NOTES: PAS_chr4_0284 or PAS_chr4_0197 and PAS_chr1-1_0282

42. ribonucleoside-diphosphate reductase (CDP), nuclear, EC 1.17.4.1
   CDP + Reduced thioredoxin → H2O + dCDP + Oxidized thioredoxin  (nucleus)
   Genes: OGAPODRAFT_16630 and OGAPODRAFT_75480
   Note: NOTES: PAS_chr4_0284 or PAS_chr4_0197 and PAS_chr1-1_0282

43. ribonucleoside-diphosphate reductase (UDP), nuclear, EC 1.17.4.1
   Reduced thioredoxin + UDP → dUDP + H2O + Oxidized thioredoxin  (nucleus)
   Genes: OGAPODRAFT_16630 and OGAPODRAFT_75480
   Note: NOTES: PAS_chr4_0284 or PAS_chr4_0197 and PAS_chr1-1_0282

44. uridylate kinase (dUMP), nuclear, EC 2.7.4.13, 2.7.4.4, 2.7.4.9
   ATP + dUMP ⇌ ADP + dUDP  (nucleus)
   Genes: OGAPODRAFT_16560
   Note: NOTES: PAS_chr2-1_0543

45. ribonucleoside-triphosphate reductase (ATP), EC 1.17.4.2
   ATP + Reduced thioredoxin → H2O + dATP + Oxidized thioredoxin  (cytosol)
   Genes: OGAPODRAFT_15714
   Note: NOTES: PAS_chr4_0284

46. nucleoside-diphosphate kinase (ATP:dADP), EC 2.7.4.6
   ATP + dADP ⇌ ADP + dATP  (cytosol)
   Genes: OGAPODRAFT_16755
   Note: NOTES: PAS_chr2-2_0059

47. ribonucleoside-triphosphate reductase (GTP), EC 1.17.4.2
   GTP + Reduced thioredoxin → H2O + dGTP + Oxidized thioredoxin  (cytosol)
   Genes: OGAPODRAFT_15714
   Note: NOTES: PAS_chr4_0284

48. Nucleoside triphosphate pyrophosphorylase (dgtp), EC 3.6.1.19
   H2O + dGTP → H+ + Diphosphate + dGMP  (cytosol)
   Genes: OGAPODRAFT_82677
   Note: NOTES: PAS_chr3_1255

49. 5'-nucleotidase (dGMP), EC 3.1.3.5
   H2O + dGMP → Phosphate + Deoxyguanosine  (cytosol)

50. deoxyguanylate kinase (dGMP:ATP), EC 2.7.4.8
   ATP + dGMP ⇌ ADP + dGDP  (cytosol)
   Genes: OGAPODRAFT_51567
   Note: NOTES: PAS_chr2-2_0219

51. nucleoside-diphosphate kinase (ATP:dGDP), EC 2.7.4.6
   ATP + dGDP ⇌ ADP + dGTP  (cytosol)
   Genes: OGAPODRAFT_16755 or OGAPODRAFT_15725
   Note: NOTES: PAS_chr2-2_0059 or PAS_chr2-1_0769

52. nucleoside-diphosphatase (UDP), EC 3.1.3.2, 3.6.1.5, 3.6.1.6
   H2O + UDP → H+ + Phosphate + UMP  (cytosol)
   Genes: OGAPODRAFT_39142
   Note: NOTES: PAS_chr1-1_0063

53. ADPribose diphosphatase, EC 3.6.1.13
   H2O + ADP-ribose → 2 H+ + AMP + alpha-D-Ribose 5-phosphate  (cytosol)
   Genes: OGAPODRAFT_83988
   Note: NOTES: PAS_chr2-1_0760

54. guanylate cyclase, EC 4.6.1.1
   GTP → Diphosphate + 3',5'-Cyclic GMP  (cytosol)
   Genes: OGAPODRAFT_101505
   Note: NOTES: PAS_chr4_0356

55. 3',5'-cyclic-nucleotide phosphodiesterase, EC 3.1.4.17
   H2O + 3',5'-Cyclic GMP → H+ + GMP  (cytosol)
   Genes: OGAPODRAFT_16761
   Note: NOTES: PAS_FragB_0008

56. 5'-nucleotidase (dAMP), EC 3.1.3.5
   H2O + dAMP → Phosphate + Deoxyadenosine  (cytosol)

57. Deoxyadenosine deaminase, EC 3.5.4.4
   H2O + H+ + Deoxyadenosine → Ammonium + Deoxyinosine  (cytosol)

58. nucleoside-triphosphatase (GTP), EC 3.6.5.3
   H2O + GTP → H+ + GDP + Phosphate  (cytosol)
   Genes: OGAPODRAFT_94071
   Note: NOTES: PAS_chr1-4_0015

59. adenylate cyclase, EC 4.6.1.1
   ATP → Diphosphate + cAMP  (cytosol)
   Genes: OGAPODRAFT_93522 or OGAPODRAFT_101505
   Note: NOTES: PAS_chr1-4_0566 or PAS_chr4_0356

60. 3',5'-cyclic-nucleotide phosphodiesterase, EC 3.1.4.17, 3.1.4.53
   H2O + cAMP → H+ + AMP  (cytosol)
   Genes: OGAPODRAFT_16761 or OGAPODRAFT_93522
   Note: NOTES: PAS_FragB_0008 or PAS_chr1-4_0566

61. adenosine kinase, EC 2.7.1.20
   ATP + Adenosine → ADP + H+ + AMP  (cytosol)
   Genes: OGAPODRAFT_74996
   Note: NOTES: PAS_chr2-2_0162

62. Cytosine deaminase, EC 3.5.4.1
   H2O + H+ + Cytosine → Ammonium + Uracil  (cytosol)
   Genes: OGAPODRAFT_9954
   Note: NOTES: PAS_chr2-1_0047

63. cytidylate kinase (CMP), EC 2.7.4.14
   ATP + CMP ⇌ ADP + CDP  (cytosol)
   Genes: OGAPODRAFT_16560
   Note: NOTES: PAS_chr2-1_0543

64. nucleoside-diphosphate kinase (ATP:CDP), EC 2.7.4.6
   ATP + CDP ⇌ ADP + CTP  (cytosol)
   Genes: OGAPODRAFT_16755
   Note: NOTES: PAS_chr2-2_0059

65. ribonucleoside-triphosphate reductase (CTP), EC 1.17.4.2
   CTP + Reduced thioredoxin → H2O + dCTP + Oxidized thioredoxin  (cytosol)
   Genes: OGAPODRAFT_15714
   Note: NOTES: PAS_chr4_0284

66. dCTP deaminase, EC 3.5.4.13
   H2O + H+ + dCTP → Ammonium + dUTP  (cytosol)
   Genes: OGAPODRAFT_87893
   Note: NOTES: PAS_chr1-1_0163

67. nucleoside-diphosphate kinase (ATP:dCDP), EC 2.7.4.6
   ATP + dCDP ⇌ ADP + dCTP  (cytosol)
   Genes: OGAPODRAFT_16755
   Note: NOTES: PAS_chr2-2_0059

68. ribonucleoside-diphosphate reductase (CDP), EC 1.17.4.1
   CDP + Reduced thioredoxin → H2O + dCDP + Oxidized thioredoxin  (cytosol)
   Genes: OGAPODRAFT_15714 or (OGAPODRAFT_75480 and OGAPODRAFT_16630)
   Note: NOTES: PAS_chr4_0284 or PAS_chr1-1_0282 and PAS_chr4_0197

69. cytidylate kinase (dCMP), EC 2.7.4.14
   ATP + dCMP ⇌ ADP + dCDP  (cytosol)
   Genes: OGAPODRAFT_16560
   Note: NOTES: PAS_chr2-1_0543

70. deoxyadenylate kinase, EC 2.7.4.3
   ATP + dAMP ⇌ ADP + dADP  (cytosol)
   Genes: OGAPODRAFT_23810 or OGAPODRAFT_99034
   Note: NOTES: PAS_chr3_0257 or PAS_chr2-1_0493

71. GTP diphosphohydrolase, EC 3.6.1.19
   2 H2O + GTP → 2 H+ + 2 Phosphate + GMP  (cytosol)
   Genes: OGAPODRAFT_39142 or OGAPODRAFT_82677
   Note: NOTES: PAS_chr1-1_0063 or PAS_chr3_1255

72. nucleoside-diphosphatase (GDP), EC 3.6.1.5, 3.6.1.6, 3.6.1.42
   H2O + GDP → H+ + Phosphate + GMP  (cytosol)
   Genes: OGAPODRAFT_39142 or OGAPODRAFT_95665
   Note: NOTES: PAS_chr1-1_0063 or PAS_chr2-2_0017

73. nucleoside-diphosphate kinase (ATP:GDP), EC 2.7.4.6
   ATP + GDP ⇌ ADP + GTP  (cytosol)
   Genes: OGAPODRAFT_16755 or OGAPODRAFT_15725
   Note: NOTES: PAS_chr2-2_0059 or PAS_chr2-1_0769

74. nucleoside-diphosphate kinase (ATP:UDP), EC 2.7.4.6
   ATP + UDP ⇌ ADP + UTP  (cytosol)
   Genes: OGAPODRAFT_16755
   Note: NOTES: PAS_chr2-2_0059

75. ribonucleoside-triphosphate reductase (UTP), EC 1.17.4.2
   UTP + Reduced thioredoxin → H2O + dUTP + Oxidized thioredoxin  (cytosol)
   Genes: OGAPODRAFT_15714
   Note: NOTES: PAS_chr4_0284

76. UTP diphosphohydrolase, EC 3.6.1.19
   2 H2O + UTP → 2 H+ + 2 Phosphate + UMP  (cytosol)
   Genes: OGAPODRAFT_39142 or OGAPODRAFT_82677
   Note: NOTES: PAS_chr1-1_0063 or PAS_chr3_1255

77. 5'-nucleotidase (CMP), EC 3.1.3.5
   H2O + CMP → Phosphate + Cytidine  (cytosol)
   Genes: OGAPODRAFT_17232
   Note: NOTES: PAS_chr1-3_0130

78. cytidine kinase (ATP), EC 2.7.1.48
   ATP + Cytidine → ADP + H+ + CMP  (cytosol)
   Genes: OGAPODRAFT_81636
   Note: NOTES: PAS_chr2-1_0770

79. cytidine deaminase, EC 3.5.4.5
   H2O + H+ + Cytidine → Ammonium + Uridine  (cytosol)
   Genes: OGAPODRAFT_101019
   Note: NOTES: PAS_chr3_0726

80. cytidine kinase (GTP), EC 2.7.1.48
   GTP + Cytidine → H+ + GDP + CMP  (cytosol)
   Genes: OGAPODRAFT_81636
   Note: NOTES: PAS_chr2-1_0770

81. ribonucleoside-diphosphate reductase (ADP), EC 1.17.4.1
   ADP + Reduced thioredoxin → H2O + dADP + Oxidized thioredoxin  (cytosol)
   Genes: (OGAPODRAFT_75480 and OGAPODRAFT_16630) or OGAPODRAFT_16176 or OGAPODRAFT_75480
   Note: NOTES: PAS_chr1-1_0282 and PAS_chr4_0197 or PAS_chr2-1_0209 or PAS_chr1-1_0282

82. ribonucleoside-diphosphate reductase (GDP), EC 1.17.4.1
   GDP + Reduced thioredoxin → H2O + dGDP + Oxidized thioredoxin  (cytosol)
   Genes: (OGAPODRAFT_75480 and OGAPODRAFT_16630) or OGAPODRAFT_16176 or OGAPODRAFT_75480
   Note: NOTES: PAS_chr1-1_0282 and PAS_chr4_0197 or PAS_chr2-1_0209 or PAS_chr1-1_0282

83. ribonucleoside-diphosphate reductase (UDP), EC 1.17.4.1
   UDP + Reduced thioredoxin → H2O + dUDP + Oxidized thioredoxin  (cytosol)
   Genes: OGAPODRAFT_15714 or (OGAPODRAFT_75480 and OGAPODRAFT_16630)
   Note: NOTES: PAS_chr4_0284 or PAS_chr1-1_0282 and PAS_chr4_0197

84. adenosine deaminase, EC 3.5.4.4
   H2O + H+ + Adenosine → Ammonium + Inosine  (cytosol)
   Genes: OGAPODRAFT_16407 or OGAPODRAFT_96086 or OGAPODRAFT_46930 or OGAPODRAFT_99963 or OGAPODRAFT_75778
   Note: NOTES: OGAPODRAFT_16407, OGAPODRAFT_96086, OGAPODRAFT_46930

Subsystem: Nucleotide Salvage Pathway